phenyl adenosylcobamide biosynthesis from adenosylcobinamide-GDP in an organism or community that the file does not name
Subsystem of C_beijerinckii_13821 (DriesClose/Validation-PaRMMoSaHN), a genome-scale metabolic model of an organism or community that the file does not name. It holds 4 reactions and 1 gene.

1. alpha-ribazole 5-phosphate phosphatase, EC 3.1.3.73
   H2O + alpha-Ribazole 5'-phosphate → Phosphate + alpha-Ribazole  (cytosol)

2. Adenosylcobalamin 5'-phosphate synthase, EC 2.7.8.26
   alpha-Ribazole + Adenosylcobinamide-GDP ⇌ H+ + GMP + Calomide  (cytosol)
   Genes: EGBHEG_20015

3. adenosylcobinamide-GDP ribazoletransferase, EC 2.7.8.26
   Adenosylcobinamide-GDP + N1-(5-Phospho-alpha-D-ribosyl)-5-hydroxybenzimidazole → H+ + GMP + Coalpha-[alpha-(5-hydroxybenzimidazolyl)]-Cobeta-adenosylcobamide 5'-phosphate  (cytosol)
   Genes: EGBHEG_20015

4. adenosylcobalamin/?-ribazole phosphatase, EC 3.1.3.73
   H2O + Coalpha-[alpha-(5-hydroxybenzimidazolyl)]-Cobeta-adenosylcobamide 5'-phosphate → Phosphate + Coalpha-[alpha-(5-hydroxybenzimidazolyl)]-Cobeta-adenosylcobamide  (cytosol)